A KEGG organism pathway
Organism: Mycoplasmopsis agalactiae 5632 (Prokaryotes > Bacteria > Mycoplasmatota > Mycoplasmopsis)
The steps and any description are KEGG's general ones. This genome's genes are matched to them by orthology.

Reactions
  Nicotinate D-ribonucleotide <=> Deamino-NAD+. ATP + Nicotinate D-ribonucleotide <=> Diphosphate + Deamino-NAD+ (R03005, EC 2.7.7.18). Catalysed by nicotinate-nucleotide adenylyltransferase: nadD (MAGa0800).
  Deamino-NAD+ => NAD+. ATP + Deamino-NAD+ + Ammonia <=> AMP + Diphosphate + NAD+ (R00189, EC 6.3.1.5). Catalysed by NAD+ synthase: nadE (MAGa7560).
  Nicotinate D-ribonucleotide <=> Nicotinate. Nicotinate D-ribonucleotide + Diphosphate + ADP + Orthophosphate <=> Nicotinate + 5-Phospho-alpha-D-ribose 1-diphosphate + ATP + H2O + H+ (R01724, EC 6.3.4.21). Catalysed by nicotinate phosphoribosyltransferase: MAGa6480.
  Nicotinate D-ribonucleoside <=> Nicotinate. Nicotinate D-ribonucleoside + Orthophosphate <=> Nicotinate + alpha-D-Ribose 1-phosphate + H+ (R02295, EC 2.4.2.1). Catalysed by purine-nucleoside phosphorylase: deoD (MAGa4420), deoD (MAGa5590).
  Nicotinamide D-ribonucleotide <=> NAD+. ATP + Nicotinamide D-ribonucleotide <=> Diphosphate + NAD+ (R00137, EC 2.7.7.18). Catalysed by nicotinate-nucleotide adenylyltransferase: nadD.
  Nicotinamide-beta-riboside <=> Nicotinamide. Nicotinamide-beta-riboside + Orthophosphate <=> Nicotinamide + alpha-D-Ribose 1-phosphate (R02294, EC 2.4.2.1). Catalysed by purine-nucleoside phosphorylase: deoD.

Name of this pathway: Nicotinate and nicotinamide metabolism - Mycoplasmopsis agalactiae 5632
KEGG pathway mal00760
Class: Metabolism > Metabolism of cofactors and vitamins
